A KEGG organism pathway
Organism: Streptomyces sp. ID38640 (Prokaryotes > Bacteria > Actinomycetota > Streptomyces)
Derived from the reference map by orthology, which does not show that the pathway is active here.
Only part of this genome's gene assignments is listed here.

## Genes
ffs (G7Z12_16935): signal recognition particle 4.5S RNA [K01983]
secA (G7Z12_23090): preprotein translocase subunit SecA [K03070; EC 7.4.2.8]
secE (G7Z12_20765): preprotein translocase subunit SecE [K03073]
secF (G7Z12_30780): preprotein translocase subunit SecF [K03074]
secG (G7Z12_28270): preprotein translocase subunit SecG [K03075]
secY (G7Z12_20940): preprotein translocase subunit SecY [K03076]
secY (G7Z12_26955): preprotein translocase subunit SecY [K03076]
ffh (G7Z12_10215): signal recognition particle subunit SRP54 [K03106; EC 3.6.5.4]
ftsY (G7Z12_10245): fused signal recognition particle receptor [K03110]
tatA (G7Z12_16060): sec-independent protein translocase protein TatA [K03116]
tatA (G7Z12_29930): sec-independent protein translocase protein TatA [K03116]
tatC (G7Z12_29935): sec-independent protein translocase protein TatC [K03118]
yajC (G7Z12_30770): preprotein translocase subunit YajC [K03210]

Name of this pathway: Protein export - Streptomyces sp. ID38640
KEGG pathway stid03060
Class: Genetic Information Processing > Folding, sorting and degradation
